GLYCINE, SERINE, ALANINE AND THREONINE METABOLISM in an organism or community that the file does not name
Subsystem of OCT_reduced_model_CF_WT_P2_Bio141 (LewisLabUCSD/iCHO3K), a genome-scale metabolic model of an organism or community that the file does not name. It holds 15 reactions and 17 genes.

- h2o + nicotinamide adenine dinucleotide phosphate + methylglyoxal -> 2 proton + nicotinamide adenine dinucleotide phosphate - reduced + pyruvate in the cytosol. Aldose reductase (EC 1.2.1.19, 1.2.1.23, 1.2.1.49), encoded by Akr1b1.
- pyruvate + l-serine -> l-alanine + hydroxypyruvate in the cytosol. L-Serine:pyruvate aminotransferase Glycine, serine and threonine metabolism EC:2.6.1.51, encoded by Agxt.
- h2o + nicotinamide adenine dinucleotide + betaine aldehyde <-> 2 proton + nicotinamide adenine dinucleotide - reduced + glycine betaine in the cytosol. p-cumic alcohol:NAD+ oxidoreductase Glycine, serine and threonine metabolism EC:1.2.1.8, encoded by Aldh7a1 or Aldh9a1.
- h2o + nicotinamide adenine dinucleotide phosphate + betaine aldehyde <-> 2 proton + nicotinamide adenine dinucleotide phosphate - reduced + glycine betaine in the cytosol. p-Cumic alcohol:NADP+ oxidoreductase Glycine, serine and threonine metabolism EC:1.2.1.8, encoded by Aldh7a1.
- 5,6,7,8-tetrahydrofolate + l-serine <-> glycine + h2o + 5,10-methylenetetrahydrofolate in the mitochondrion. glycine hydroxymethyltransferase, reversible, mitochondrial (EC 2.1.2.1), encoded by Shmt2 or Shmt1.
- glycine + proton + succinyl-coa -> coenzyme a + co2 + 5-amino-4-oxopentanoate in the mitochondrion. 5-aminolevulinate synthase (EC 2.3.1.37), encoded by Alas2 or Alas1.
- glycine + proton + lipoylprotein s2x <-> co2 + s aminomethyldihydrolipoylprotein ch6ns2x in the mitochondrion. glycine-cleavage complex (lipoylprotein), mitochondrial (EC 1.4.4.2), encoded by Gldc and (Gcsh or LOC100756550).
- 5,6,7,8-tetrahydrofolate + s aminomethyldihydrolipoylprotein ch6ns2x -> ammonium + 5,10-methylenetetrahydrofolate + dihydrolipolprotein h2s2x in the mitochondrion. glycine-cleavage complex (lipoylprotein) irreversible, mitochondrial (EC 2.1.2.10), encoded by Amt and (Gcsh or LOC100756550).
- nicotinamide adenine dinucleotide + dihydrolipolprotein h2s2x <-> proton + nicotinamide adenine dinucleotide - reduced + lipoylprotein s2x in the mitochondrion. glycine-cleavage complex (lipoylprotein), mitochondrial (EC 1.8.1.4), encoded by Dld or LOC100774281.
- nicotinamide adenine dinucleotide + coenzyme a + 2-oxobutanoate -> nicotinamide adenine dinucleotide - reduced + co2 + propanoyl-coa in the cytosol. 2-Oxobutanoate dehydrogenase, cytosolic, no gene assigned.
- nicotinamide adenine dinucleotide + 3-phospho-d-glycerate -> proton + nicotinamide adenine dinucleotide - reduced + 3-phosphohydroxypyruvate in the cytosol. phosphoglycerate dehydrogenase (EC 1.1.1.95), encoded by Phgdh.
- l-glutamate(1-) + 3-phosphohydroxypyruvate -> 2-oxoglutarate + o-phospho-l-serine in the cytosol. phosphoserine transaminase (EC 2.6.1.52), encoded by Psat1.
- h2o + o-phospho-l-serine -> phosphate + l-serine in the cytosol. phosphoserine phosphatase (L-serine) (EC 3.1.3.3), encoded by Psph.
- l-serine + 5,6,7,8-tetrahydrofolate <-> h2o + glycine + 5,10-methylenetetrahydrofolate in the cytosol. glycine hydroxymethyltransferase, reversible (EC 2.1.2.1), encoded by Shmt1.
- nicotinamide adenine dinucleotide + dihydrolipoamide c8h17nos2 <-> proton + nicotinamide adenine dinucleotide - reduced + lipoamide c8h15nos2 in the mitochondrion. dihydrolipoamide dehydrogenase (EC 1.8.1, 1.8.1.4), encoded by Dld and (Gcsh or LOC100756550).

Genes: Alas2, Alas1, Akr1b1, Aldh7a1, Aldh9a1, Gldc, Gcsh, LOC100756550, Amt, Dld, LOC100774281, Shmt1, Shmt2, Phgdh, Psat1, Psph, Agxt